GCA_029023865.1 (dienerlab/2026_strain_course): ethylene glycol biosynthesis (engineered)
Organism: an organism or community that the file does not name
6 reactions and 7 genes.

- NADP + Ethanol ⇌ H+ + NADPH + Acetaldehyde in the cytosol. Ethanol:NADP+ oxidoreductase (EC 1.1.1.2), encoded by CP118969_1_2198 or CP118969_1_2380.
- NADP + Glycerol ⇌ H+ + NADPH + D-Glyceraldehyde in the cytosol. Glycerol:NADP+ oxidoreductase (EC 1.1.1.21), encoded by CP118969_1_1244 or CP118969_1_2198 or CP118969_1_2380 or CP118969_1_268 or CP118969_1_339 or CP118969_1_506.
- NADPH + Mevaldate → NADP + Mevalonic acid in the cytosol. (R)-Mevalonate:NADP+ oxidoreductase (EC 1.1.1.2), encoded by CP118969_1_2198 or CP118969_1_2380.
- D-Xylonate → H2O + 2-Dehydro-3-deoxy-D-xylonate in the cytosol. D-Xylonate hydro-lyase (EC 4.2.1.82), encoded by CP118969_1_1221.
- NADP + Tryptophol ⇌ H+ + NADPH + Indoleacetaldehyde in the cytosol. indole-3-ethanol:NADP+ oxidoreductase (EC 1.1.1.2), encoded by CP118969_1_2198 or CP118969_1_2380.
- NADP + 6-Hydroxyhexanoate ⇌ H+ + NADPH + 6-Oxohexanoate in the cytosol. 6-Hydroxyhexanoate:NADP+ oxidoreductase (EC 1.1.1.2), encoded by CP118969_1_2198 or CP118969_1_2380.